# Vancomycin resistance - Gluconacetobacter diazotrophicus PA1 5 (JGI)
KEGG pathway gdj01502
Organism: Gluconacetobacter diazotrophicus PA1 5 (JGI) (Prokaryotes > Bacteria > Alphaproteobacteria > Gluconacetobacter)
Projected from a reference pathway through KEGG orthologs, so not all of it need apply to this organism.
Class: Human Diseases > Drug resistance: antimicrobial

Vancomycin (VCM) is a glycopeptide antibiotic agent that inhibits the synthesis of peptidolgycan in the production of bacterial cell walls. It is active in most Gram-positive bacteria and acts by binding to the D-Ala-D-Ala C-terminus of pentapeptide, thus blocking the addition of subunits to the peptidoglycan backbone. The resistance to VCM was first described among enterococci in the late 1980s in Europe. Subsequently, vancomycin-resistant enteococci (VRE) have been observed in many countries. The genes encoding resistance are carried on plasmids that can tranfer themselves from cell to cell and on tranponsons that can jump from plamids to the chromosome. Up to now, at least six resistance operon types are characterized, namely VanA, VanB, VanC, VanD, VanE and VanG. The VanA and VanB operons are detected on plasmids or in the chromosome, whereas the rest are found in the chromosome. In addition, Streptomyces, which is non-pathogenic, non-glycopeptide-producing actinomycete, also shows high-level resistance to VCM. In Streptomyces, novel genes (vanK and vanJ) are characterized with no counterparts found in the resistance clusters of pathogenic bacteria. The expression of vancomycin resistance pathway is induced by the VanS-VanR two component system, and D-Ala-D-Lac or D-Ala-D-Ser dipsipeptides are formed in place of D-Ala-D-Ala dipeptide. Thus, VCM cannot bind to pentadepsipeptide[D-Lac] or pentadepsipeptide[D-Ser]. The D-Ala-D-Lac variation shows high levels of resistance to VCM, especially in VanA type, wheras the D-Ala-D-Ser variation shows low levels of resistance. The modified pepidoglycan can interact with cross-linking enzymes (PBPs), thus cell wall is successfully formed.

Genes:
- Gdia_3167: D-alanine/D-alanine ligase [K01921; EC 6.3.2.4]
- Gdia_0672: alanine racemase [K01775; EC 5.1.1.1]
- Gdia_1300: alanine racemase [K01775; EC 5.1.1.1]
- Gdia_3174: UDP-N-acetylmuramoylalanyl-D-glutamyl-2,6-diaminopimelate/D-alanyl-D-alanyl ligase [K01929; EC 6.3.2.10]
- Gdia_3173: phospho-N-acetylmuramoyl-pentapeptide-transferase [K01000; EC 2.7.8.13]
- Gdia_3170: UDP-N-acetylglucosamine--N-acetylmuramyl-(pentapeptide) pyrophosphoryl-undecaprenol N-acetylglucosamine transferase [K02563; EC 2.4.1.227]
